AGORA2 Moraxella catarrhalis O35E: Arginine and proline metabolism
Organism: Moraxella catarrhalis O35E
17 reactions and 16 genes.
Reactions are grouped by the subsystem they have in other AGORA2 strains.

1. 1-Pyrroline-4-hydroxy-2-carboxylate aminohydrolase (decyclizing), EC 3.5.4.22
   1-Pyrroline-4-hydroxy-2-carboxylate + H2O + H+ <-> 2,5-Dioxopentanoate + Ammonium  (cytoplasm)
   Genes: EA1_RS08270

2. 5-deoxyadenosine nuclosidase
   5-Deoxyadenosine + H2O -> 5-deoxyribose + Adenine  (cytoplasm)

3. Arginine deiminase, EC 3.5.3.6
   L-arginine + H2O -> L-citrulline + Ammonium  (cytoplasm)

4. Arginine racemase
   L-arginine <-> D-arginine  (cytoplasm)
   Genes: EA1_RS00405

5. Carbamate kinase, EC 2.7.2.2
   ATP + CO2 + Ammonium <-> ADP + Carbamoyl phosphate + 2 H+  (cytoplasm)

6. N-acetylornithine carbamoyltransferase, EC 2.1.3.9
   N(2)-acetyl-L-ornithine + Carbamoyl phosphate -> N-Acetyl-L-citrulline + phosphate  (cytoplasm)
   Genes: EA1_RS02485 or WP_003667769.1

7. Creatinine iminohydrolase
   creatinine + H2O + H+ <-> N-Methylhydantoin + Ammonium  (cytoplasm)
   Genes: ribA [WP_003673330.1] or EA1_RS08230 or EA1_RS06275

8. L-Erythro-4-Hydroxyglutamate:2-Oxoglutarate Aminotransferase, EC 2.6.1.1
   2-Oxoglutarate + erythro-4-hydroxy-L-glutamate(1-) -> 4-hydroxy-2-oxoglutarate(2-) + L-glutamate  (cytoplasm)
   Genes: EA1_RS04990

9. gamma-glutamyl-gamma aminobutyric acid dehydrogenase, EC 1.2.1.-
   gamma-glutamyl-gamma-butyraldehyde + H2O + NADP+ <-> gamma-glutamyl-gamma aminobutyric acid + 2 H+ + NADPH  (cytoplasm)
   Genes: WP_003660239.1 or EA1_RS05480

10. gamma-glutamyl-gamma-aminobutyric acid hydrolase, EC 3.5.1.94
   gamma-glutamyl-gamma aminobutyric acid + H2O -> 4-Aminobutanoate + L-glutamate  (cytoplasm)
   Genes: WP_003672944.1

11. Gamma-glutamyl-gamma aminobutyric acid dehydrogenase, NAD, EC 1.2.1.-
   gamma-glutamyl-gamma-butyraldehyde + H2O + NAD+ <-> gamma-glutamyl-gamma aminobutyric acid + 2 H+ + NADH  (cytoplasm)
   Genes: WP_003660239.1 or EA1_RS05480

12. Glutathionylspermidine synthetase, EC 6.3.1.8
   ATP + Reduced glutathione + Spermidine -> ADP + Glutathionylspermidine + H+ + phosphate  (cytoplasm)
   Genes: WP_003661800.1

13. ornithine transaminase, EC 2.6.1.13
   2-Oxoglutarate + Ornithine -> L-Glutamate 5-semialdehyde + L-glutamate  (cytoplasm)
   Genes: EA1_RS08195

14. L-ProlineNADP+ 5-oxidoreductase, EC 1.5.1.2
   NADP+ + L-proline <-> 1-Pyrroline-5-carboxylate + 2 H+ + NADPH  (cytoplasm)
   Genes: EA1_RS07090 or WP_003668068.1

15. L-ProlineNAD+ 5-Oxidoreductase, EC 1.5.1.2, 1.5.99.8
   NAD+ + L-proline -> 1-Pyrroline-5-carboxylate + 2 H+ + NADH  (cytoplasm)
   Genes: WP_003668068.1 or EA1_RS07090

16. Proline Dehydrogenase, EC 1.5.-.-, 1.5.99.8
   FAD + L-proline -> 1-Pyrroline-5-carboxylate + FADH2 + H+  (cytoplasm)
   Genes: EA1_RS04150

17. Proline dehydrogenase (trans-4-Hydroxy-L-proline), EC 1.5.99.8
   trans-4-hydroxy-L-proline + FAD <-> L-1-Pyrroline-3-hydroxy-5-carboxylate + FADH2 + H+  (cytoplasm)
   Genes: EA1_RS04150